Gordonibacter_pamelaeae_7_10_1_bT_DSM_19378 (opencobra/cobratoolbox): Exchange/demand reaction
Organism: Gordonibacter pamelaeae
123 reactions and 103 genes.

reaction | equation | compartment | EC | gene rule | PMID
DM_atp_c_: DM atp(c) | H2O + ATP => H+ + phosphate + ADP | cytosol | - | - | -
EX_pydam(e): exchange reaction for Pyridoxamine | Pyridoxamine <=> | extracellular space | - | 657308.3.peg.771 | -
EX_pydx(e): exchange reaction for Pyridoxal | Pyridoxal <=> | extracellular space | - | 657308.3.peg.771 | -
EX_pydxn(e): exchange reaction for Pyridoxine | Pyridoxine <=> | extracellular space | - | 657308.3.peg.771 | -
dreplication: DNA replication | => DNA replication | cytosol | - | 657308.3.peg.1050 and 657308.3.peg.1423 and 657308.3.peg.1443 and 657308.3.peg.175 and 657308.3.peg.1752 and 657308.3.peg.1753 and 657308.3.peg.176 and 657308.3.peg.1880 and 657308.3.peg.1979 and 657308.3.peg.2367 and 657308.3.peg.2536 and 657308.3.peg.2579 and 657308.3.peg.2684 and 657308.3.peg.2920 and 657308.3.peg.830 and 657308.3.peg.846 and 657308.3.peg.847 and 657308.3.peg.850 and 657308.3.peg.852 and 657308.3.peg.92 | -
pbiosynthesis: Protein biosynthesis | => Protein biosynthesis | cytosol | - | (657308.3.peg.1103 and 657308.3.peg.1182 and 657308.3.peg.1183 and 657308.3.peg.1184 and 657308.3.peg.1185 and 657308.3.peg.1187 and 657308.3.peg.1286 and 657308.3.peg.134 and 657308.3.peg.1474 and 657308.3.peg.1478 and 657308.3.peg.149 and 657308.3.peg.150 and 657308.3.peg.151 and 657308.3.peg.159 and 657308.3.peg.1662 and 657308.3.peg.1667 and 657308.3.peg.1706 and 657308.3.peg.1707 and 657308.3.peg.1708 and 657308.3.peg.1709 and 657308.3.peg.1710 and 657308.3.peg.1711 and 657308.3.peg.1712 and 657308.3.peg.1713 and 657308.3.peg.1714 and 657308.3.peg.1716 and 657308.3.peg.1717 and 657308.3.peg.1718 and 657308.3.peg.1719 and 657308.3.peg.1720 and 657308.3.peg.1721 and 657308.3.peg.1723 and 657308.3.peg.1724 and 657308.3.peg.179 and 657308.3.peg.1874 and 657308.3.peg.1922 and 657308.3.peg.198 and 657308.3.peg.2038 and 657308.3.peg.2039 and 657308.3.peg.221 and 657308.3.peg.2381 and 657308.3.peg.2382 and 657308.3.peg.2471 and 657308.3.peg.2472 and 657308.3.peg.2484 and 657308.3.peg.2543 and 657308.3.peg.2610 and 657308.3.peg.2630 and 657308.3.peg.2647 and 657308.3.peg.2648 and 657308.3.peg.2649 and 657308.3.peg.2778 and 657308.3.peg.281 and 657308.3.peg.2829 and 657308.3.peg.2830 and 657308.3.peg.2832 and 657308.3.peg.2833 and 657308.3.peg.2834 and 657308.3.peg.2835 and 657308.3.peg.3007 and 657308.3.peg.3031 and 657308.3.peg.33 and 657308.3.peg.346 and 657308.3.peg.411 and 657308.3.peg.451 and 657308.3.peg.581 and 657308.3.peg.614 and 657308.3.peg.637 and 657308.3.peg.674 and 657308.3.peg.675 and 657308.3.peg.767 and 657308.3.peg.828 and 657308.3.peg.829 and 657308.3.peg.832 and 657308.3.peg.854) or (657308.3.peg.1103 and 657308.3.peg.1182 and 657308.3.peg.1183 and 657308.3.peg.1184 and 657308.3.peg.1185 and 657308.3.peg.1187 and 657308.3.peg.1286 and 657308.3.peg.134 and 657308.3.peg.1478 and 657308.3.peg.149 and 657308.3.peg.151 and 657308.3.peg.159 and 657308.3.peg.1662 and 657308.3.peg.1667 and 657308.3.peg.1706 and 657308.3.peg.1707 and 657308.3.peg.1708 and 657308.3.peg.1709 and 657308.3.peg.1710 and 657308.3.peg.1711 and 657308.3.peg.1712 and 657308.3.peg.1713 and 657308.3.peg.1714 and 657308.3.peg.1716 and 657308.3.peg.1717 and 657308.3.peg.1718 and 657308.3.peg.1719 and 657308.3.peg.1720 and 657308.3.peg.1721 and 657308.3.peg.1723 and 657308.3.peg.1724 and 657308.3.peg.179 and 657308.3.peg.1874 and 657308.3.peg.1922 and 657308.3.peg.198 and 657308.3.peg.2038 and 657308.3.peg.2039 and 657308.3.peg.221 and 657308.3.peg.2381 and 657308.3.peg.2382 and 657308.3.peg.2471 and 657308.3.peg.2472 and 657308.3.peg.2484 and 657308.3.peg.2543 and 657308.3.peg.2610 and 657308.3.peg.2630 and 657308.3.peg.2647 and 657308.3.peg.2649 and 657308.3.peg.2778 and 657308.3.peg.281 and 657308.3.peg.2829 and 657308.3.peg.2830 and 657308.3.peg.2832 and 657308.3.peg.2833 and 657308.3.peg.2834 and 657308.3.peg.2835 and 657308.3.peg.3007 and 657308.3.peg.3031 and 657308.3.peg.33 and 657308.3.peg.346 and 657308.3.peg.411 and 657308.3.peg.581 and 657308.3.peg.614 and 657308.3.peg.637 and 657308.3.peg.674 and 657308.3.peg.675 and 657308.3.peg.767 and 657308.3.peg.828 and 657308.3.peg.829 and 657308.3.peg.832 and 657308.3.peg.854) or (657308.3.peg.1103 and 657308.3.peg.1182 and 657308.3.peg.1183 and 657308.3.peg.1184 and 657308.3.peg.1185 and 657308.3.peg.1187 and 657308.3.peg.1286 and 657308.3.peg.134 and 657308.3.peg.149 and 657308.3.peg.151 and 657308.3.peg.159 and 657308.3.peg.1662 and 657308.3.peg.1667 and 657308.3.peg.1706 and 657308.3.peg.1707 and 657308.3.peg.1708 and 657308.3.peg.1709 and 657308.3.peg.1710 and 657308.3.peg.1711 and 657308.3.peg.1712 and 657308.3.peg.1713 and 657308.3.peg.1714 and 657308.3.peg.1716 and 657308.3.peg.1717 and 657308.3.peg.1718 and 657308.3.peg.1719 and 657308.3.peg.1720 and 657308.3.peg.1721 and 657308.3.peg.1723 and 657308.3.peg.1724 and 657308.3.peg.179 and 657308.3.peg.1874 and 657308.3.peg.1922 and 657308.3.peg.198 and 657308.3.peg.2038 and 657308.3.peg.2039 and 657308.3.peg.221 and 657308.3.peg.2381 and 657308.3.peg.2382 and 657308.3.peg.2471 and 657308.3.peg.2472 and 657308.3.peg.2484 and 657308.3.peg.2543 and 657308.3.peg.2610 and 657308.3.peg.2630 and 657308.3.peg.2647 and 657308.3.peg.2648 and 657308.3.peg.2649 and 657308.3.peg.2778 and 657308.3.peg.281 and 657308.3.peg.2829 and 657308.3.peg.2830 and 657308.3.peg.2832 and 657308.3.peg.2833 and 657308.3.peg.2834 and 657308.3.peg.2835 and 657308.3.peg.3007 and 657308.3.peg.3031 and 657308.3.peg.33 and 657308.3.peg.346 and 657308.3.peg.411 and 657308.3.peg.581 and 657308.3.peg.614 and 657308.3.peg.637 and 657308.3.peg.674 and 657308.3.peg.675 and 657308.3.peg.767 and 657308.3.peg.828 and 657308.3.peg.829 and 657308.3.peg.832 and 657308.3.peg.854) | -
rtranscription: RNA transcription | => RNA transcription | cytosol | - | 657308.3.peg.1186 and 657308.3.peg.1347 and 657308.3.peg.1389 and 657308.3.peg.1390 and 657308.3.peg.177 and 657308.3.peg.1887 and 657308.3.peg.326 | -
Boundary reactions, extracellular space, leaves the system: 3-Dehydrochenodeoxycholate; 3-Dehydrocholate; chenodeoxycholate; L-cysteate(1-); L-alanyl-L-aspartate; L-alanyl-L-glutamine; L-alanyl-L-glutamate; L-alanylglycine; L-alanyl-L-histidine; L-alanyl-L-leucine; L-alanyl-L-threonine; L-arabinose; arsenite; arsenate; butanesulfonate; Cob(II)alamin; Cadmium; Methanethiol; Cholate; Choline sulfate; carbon dioxide; L-Carnitine; Dimethyl sulfide; Dimethyl sulfoxide; ethanesulfonate; Glycyl-L-asparagine; Glycyl-L-aspartate; Gly-Cys; Glycyl-L-glutamine; Glycyl-L-glutamate; Glycylleucine; Glycyl-L-methionine; Glycylphenylalanine; Glycylproline; Glycyl-L-tyrosine; Hydrogen; hexanesulfonate; Hg2+; Isochenodeoxycholate; Isethionic acid; Isocholate; (S)-lactate; L-methionyl-L-alanine; 3-(n-Morpholino)Propanesulfonic Acid; methanesulfonate; Ammonium; Nitrate; O2; Lead; keto-phenylpyruvate; Diphosphate; pyruvate; Sulfite; Succinate; sulfoacetate; Taurine; Tetrathionate; trimethylamine; Trimethylamine N-oxide; thiosulfate(2-); Urea; xanthosine.
Boundary reactions, extracellular space, both ways: acetate; Adenosylcobalamin; L-alanine; L-argininium(1+); L-asparagine; L-aspartate(1-); calcium(2+); Cob(I)alamin; L-cysteinylglycine; Choline; Chloride; Co2+; Cu2+; L-cysteine; Fe2+; Fe3+; Formate; D-glucose; L-glutamine; L-glutamate(1-); Glycine; Glycerol 3-phosphate; proton; Water; Hydrogen sulfide; L-histidine; Hypoxanthine; L-isoleucine; potassium; L-leucine; L-lysinium(1+); Maltose; L-methionine; magnesium; Mn2+; Sodium; Nicotinate; NMN; Nitrite; Ornithine; L-phenylalanine; hydrogenphosphate; (R)-Pantothenate; L-proline; Riboflavin; sulfate; L-threonine; L-tryptophan; L-tyrosine; uracil; L-valine; Zinc.
Boundary reactions, cytosol, leaves the system: Produced biomass.
Boundary reactions, cytosol, both ways: 5,6-Dimethylbenzimidazole.